Reactions with no subsystem in Edwardsiella tarda (part 2 of 3)
Subsystem of Generated by homology with MetaCyc database (JunGeng/Microbiota-D3), a genome-scale metabolic model of Edwardsiella tarda. It holds 574 reactions and 555 genes.

169. 2-acyl-lysophospholipase;2-acyl lysophospholipase (RXN-19311)
   2-ACYL-GPE + H2O → Carboxylates + sn-glycero-3-phosphoethanolamine + H+  (system)
   Genes: WP_005290217.1 or WP_005295508.1

170. phospholipase A2 (RXN0-6725), EC 3.1.1.4
   L-1-PHOSPHATIDYL-ETHANOLAMINE + H2O → 2-LYSOPHOSPHATIDYLETHANOLAMINES + Fatty-Acids + H+  (system)
   Genes: WP_005290217.1

171. 1-acyl-lysophospholipase;1-acyl lysophospholipase (RXN-19312), EC 3.1.1.5
   2-LYSOPHOSPHATIDYLETHANOLAMINES + H2O → Carboxylates + sn-glycero-3-phosphoethanolamine + H+  (system)
   Genes: WP_005290217.1 or WP_005295508.1

172. phosphoethanolamine transferase (RXN-15210)
   CPD-16398 + L-1-PHOSPHATIDYL-ETHANOLAMINE → CPD-16401 + 1,2-Diacyl-sn-glycerol  (system)
   Genes: WP_005284590.1

173. phosphoethanolamine transferase (RXN-14379)
   core oligosaccharide-lipid A (E. coli K-12 core type) + L-1-PHOSPHATIDYL-ETHANOLAMINE + H+ → lipid A-core-pyrophosphoethanolamine + 1,2-Diacyl-sn-glycerol  (system)
   Genes: K8O98_RS07795 [WP_005292828.1]

174. acyl-[acp]:1-acyl-sn-glycerol-3-phosphate 2-O-acyltransferase (RXN-17012), EC 2.3.1.51
   1-palmitoyl-sn-glycerol 3-phosphate + O-(S-9Z-hexadecenoylpantetheine-4'-phosphoryl)-L-serine residue → Acyl carrier protein + 1-palmitoyl-2-palmitoleoyl-sn-glycerol 3-phosphate  (system)
   Genes: K8O98_RS03020 [WP_005297287.1]

175. acyl-acp:sn-glycerol-3-phosphate 1-O-acyltransferase (glycerol-3-phosphate acyltransferase) (RXN-17016), EC 2.3.1.15
   Cis-vaccenoyl-ACPs + sn-glycerol 3-phosphate → Acyl carrier protein + 1-cis-vaccenoyl-sn-glycerol-3-phosphate  (system)
   Genes: plsB [WP_005280794.1]

176. acyl-[acp]:1-acyl-sn-glycerol-3-phosphate 2-O-acyltransferase (RXN-17013), EC 2.3.1.51
   1-cis-vaccenoyl-sn-glycerol-3-phosphate + O-(S-9Z-hexadecenoylpantetheine-4'-phosphoryl)-L-serine residue → Acyl carrier protein + 1-cis-vaccenoyl-2-palmitoleoyl-sn-glycerol-3-phosphate  (system)
   Genes: K8O98_RS03020 [WP_005297287.1]

177. 3-hydroxy acid dehydrogenase (RXN0-2201)
   NADP+ + L-serine → 2-aminomalonate semialdehyde + NADPH + H+  (system)
   Genes: ydfG [WP_005285986.1]
   Rhea 21597; KEGG R06126

178. L-serine dehydratase;L-serine ammonia-lyase;serine deaminase;L-serine deaminase (4.3.1.17-RXN), EC 4.3.1.17
   L-serine → ammonium + pyruvate  (system)
   Genes: tdcB [WP_005283186.1] or K8O98_RS09725 [WP_005293598.1]
   Rhea 19170; KEGG R00220

179. tryptophan synthase (TRYPSYN-RXN), EC 4.2.1.20
   (1S,2R)-1-C-(indol-3-yl)glycerol 3-phosphate + L-serine → D-glyceraldehyde 3-phosphate + L-tryptophan + H2O  (system)
   Genes: WP_005285244.1 or WP_005293338.1
   Rhea 10533; KEGG R02722

180. adenosine 3' nucleotidase;adenosine 3'-phosphate phosphohydrolase;3'AMP phosphatase (RXN-14126), EC 3.1.3.6
   adenosine 3'-monophosphate + H2O → adenosine + phosphate  (system)
   Genes: WP_005281950.1 or WP_005281979.1
   Evidence: PMID 15489502
   Rhea 27901; KEGG R01562

181. uridine 3' nucleotidase;3'UMP phosphatase (RXN-14115), EC 3.1.3.6
   uridine 3'-monophosphate + H2O → phosphate + uridine  (system)
   Genes: WP_005281979.1
   Evidence: PMID 2158995
   Rhea 27891; KEGG R01877

182. carboxylesterase;carboxylic ester hydrolase (CARBOXYLESTERASE-RXN), EC 3.1.1.1
   Carboxylic-esters + H2O → Alcohols + Carboxylates + H+  (system)
   Genes: WP_005281220.1
   Rhea 21165; KEGG R00630

183. cytidine 3' nucleotidase;3'CMP phosphatase;cytidine 3'-phosphate phosphohydrolase (RXN-14090), EC 3.1.3.6
   cytidine-3'-monophosphate + H2O → cytidine + phosphate  (system)
   Genes: WP_005281950.1 or WP_005281979.1
   Evidence: PMID 15489502
   Rhea 27897; KEGG R02370

184. carbonic anhydrase (CARBODEHYDRAT-RXN), EC 4.2.1.1
   carbonic acid ⇌ CO2 + H2O  (system)
   Genes: can [WP_005282758.1]
   Rhea 10751; KEGG R00132

185. AMP kinase (GTP) (RXN-14074), EC 2.7.4.4
   AMP + GTP → ADP + GDP  (system)
   Genes: adk [WP_005283578.1]
   Evidence: PMID 8650159
   Rhea 29864

186. glycerophosphoglycerol phosphodiesterase (RXN-14073), EC 3.1.4.46
   glycerophosphoglycerol + H2O → glycerol + sn-glycerol 3-phosphate + H+  (system)
   Genes: WP_098143506.1
   Evidence: PMID 18083802
   Rhea 29910

187. GTP:adenosylcobinamide phosphotransferase (RXN-14063), EC 2.7.1.156
   adenosylcobinamide + GTP → adenosyl-cobinamide phosphate + GDP + H+  (system)
   Genes: cobU [WP_005285554.1]
   Rhea 15766; KEGG R06558

188. dinucleoside polyphosphate hydrolase (BIS5-ADENOSYL-TRIPHOSPHATASE-RXN), EC 3.6.1.29
   bis(5'-adenosyl) triphosphate + H2O → ADP + AMP + 2 H+  (system)
   Genes: WP_005296627.1
   Rhea 13894; KEGG R00187

189. 8-oxo-guanine diphosphate phosphatase;8-oxo-GDP diphosphatase (RXN-14002)
   8-oxo-GDP + H2O → 8-oxo-GMP + H+ + phosphate  (system)
   Genes: WP_005282677.1
   Evidence: PMID 22556419

190. carbapenemase;beta-lactamase;PSE-4 beta-lactamase;penicillinase (BETA-LACTAMASE-RXN), EC 3.5.2.6
   Beta-Lactams + H2O → CPD-8550 + H+  (system)
   Genes: K8O98_RS06385 [WP_005283239.1] or WP_005289145.1 or ampC [WP_005289704.1]
   KEGG R03743

191. ATPase;ATP phosphatase;ATP triphosphatase (ATPASE-RXN), EC 3.6.1.15, 3.6.1.3
   ATP + H2O → ADP + H+ + phosphate  (system)
   Genes: ychF [WP_005284745.1] or ravA [WP_005291247.1]
   Rhea 13065; KEGG R00086

192. ATP pyrophosphatase (ATP-PYROPHOSPHATASE-RXN), EC 3.6.1.8
   ATP + H2O → AMP + diphosphate + H+  (system)
   Genes: WP_005287535.1
   Rhea 14246; KEGG R00087

193. alkaline phosphatase (ALKAPHOSPHA-RXN), EC 3.1.3.1
   Orthophosphoric-Monoesters + H2O → Alcohols + phosphate  (system)
   Genes: WP_005281979.1
   Rhea 15018; KEGG R00626

194. alcohol dehydrogenase (ALCOHOL-DEHYDROG-GENERIC-RXN), EC 1.1.1.1
   NAD+ + Primary-Alcohols ⇌ Aldehydes + NADH + H+  (system)
   Genes: WP_005285165.1
   Rhea 10739; KEGG R07326

195. adenylate cyclase (ADENYLATECYC-RXN), EC 4.6.1.1
   ATP → cyclic-AMP + diphosphate  (system)
   Genes: WP_005290193.1
   Rhea 15390; KEGG R00089

196. cAMP phosphodiesterase (RXN0-5038), EC 3.1.4.53
   cyclic-AMP + H2O → AMP + H+  (system)
   Genes: cpdA [WP_005280715.1]
   Rhea 25278; KEGG R00191

197. acylphosphatase (ACYLPHOSPHATASE-RXN), EC 3.6.1.7
   Acyl-Phosphates + H2O → Carboxylates + H+ + phosphate  (system)
   Genes: yccX [WP_005292910.1]
   Rhea 14965; KEGG R00539

198. acyl-CoA thioesterase;acyl-coA hydrolase (long chain) (ACYL-COA-HYDROLASE-RXN), EC 3.1.2.20
   ACYL-COA + H2O → CoA + Carboxylates + H+  (system)
   Genes: WP_005283512.1 or yciA [WP_005285216.1]
   Rhea 16782; KEGG R00383

199. serine/threonine protein kinase (PROTEIN-KINASE-RXN), EC 2.7.11.21, 2.7.11.22, 2.7.11.13, 2.7.11.1, 2.7.11.17, 2.7.11.12
   ATP + Protein-L-serine-or-L-threonine → ADP + H+ + Protein-Ser-or-Thr-phosphate  (system)
   Genes: WP_005280536.1 or WP_005293217.1
   Rhea 17990

200. acetylesterase (ACETYLESTERASE-RXN), EC 3.1.1.6
   Acetic ester + H2O → acetate + Alcohols + H+  (system)
   Genes: WP_005289219.1
   Rhea 12958; KEGG R00628

201. O6-alkylguanine-DNA-alkyltransferase;O-6-methylguanine-DNA methyltransferase (2.1.1.63-RXN), EC 2.1.1.63
   DNA (CONTAINING 6-O-METHYLGUANINE) + PROT-CYS → DNA-Guanines + Protein-S-methyl-L-cysteine  (system)
   Genes: K8O98_RS12745 [WP_005287736.1]
   Rhea 24001; KEGG R04314

202. UMP phosphatase;5'-nucleotidase;ribonucleoside monophosphate phosphohydrolase;nucleoside 5'-monophosphate phosphatase;5'-ribonucleotidase;pyrimidine nucleotidase (5-NUCLEOTID-RXN), EC 3.1.3.5
   Ribonucleoside-Monophosphates + H2O → phosphate + Ribonucleosides  (system)
   Genes: aphA [WP_005280643.1] or WP_005281950.1 or K8O98_RS14355 [WP_005289055.1] or WP_005296627.1 or yjjG [WP_005296742.1] or WP_035595141.1
   Rhea 12485; KEGG R07297

203. carbamoyltransferase (RXN0-6435)
   ATP + carbamoyl phosphate + C-terminal L-cysteine + H2O → AMP + C-terminal S-carboxamide-L-cysteinyl residue + diphosphate + H+ + phosphate  (system)
   Genes: hypF [WP_005282020.1]

204. [HypE]-S-carboxamide dehydratase (RXN-17943)
   ATP + C-terminal S-carboxamide-L-cysteinyl residue → ADP + HypE-S-cyanate + H+ + phosphate  (system)
   Genes: hypE [WP_005282035.1]
   Evidence: PMID 15291820

205. DNA-AP site lyase (4.2.99.18-RXN), EC 4.2.99.18
   DNA containing an apurinic/apyrimidinic site → 3-terminal-unsaturated-sugars + 5-Phospho-terminated-DNAs + H+  (system)
   Genes: nth [WP_005286109.1]

206. DNA ligase (DNA-LIGASE-NAD+-RXN), EC 6.5.1.6, 6.5.1.2
   3-Hydroxy-Terminated-DNAs + 5-Phospho-terminated-DNAs + NAD+ → AMP + DNA-N + beta-nicotinamide D-ribonucleotide + H+  (system)
   Genes: ligA [WP_005283946.1]
   KEGG R00382

207. protein-ribulosamine 3-kinase (RXN-12003), EC 2.7.1.172
   ATP + N(6)-D-ribulosyl-L-lysine residue ⇌ ADP + H+ + N(6)-(3-O-phospho-D-ribulosyl)-L-lysine residue  (system)
   Genes: K8O98_RS09375 [WP_005285408.1]

208. 8-oxo-deoxyguanine diphosphate phosphatase;8-oxo-dGDP diphosphatase (RXN-12816), EC 3.6.1.58
   8-oxo-dGDP + H2O → 8-oxo-dGMP + H+ + phosphate  (system)
   Genes: WP_005282677.1
   Rhea 32064

209. nitrophenyl phosphatase;4-nitrophenyl phosphate phosphatase (4-NITROPHENYLPHOSPHATASE-RXN), EC 3.1.3.41
   4-nitrophenyl phosphate + H2O → 4-nitrophenol + H+ + phosphate  (system)
   Genes: WP_005281979.1 or WP_005296627.1
   Rhea 21665; KEGG R03024

210. lipoyl-protein ligase (RXN0-1138)
   Gcv-H + Lipoyl-ACP → Acyl carrier protein + PROTEIN-LIPOYLLYSINE + H+  (system)
   Genes: WP_005289152.1

211. 3'(2'),5'-bisphosphate nucleotidase (325-BISPHOSPHATE-NUCLEOTIDASE-RXN), EC 3.1.3.7
   adenosine 3',5'-bisphosphate + H2O → AMP + phosphate  (system)
   Genes: cysQ [WP_005281250.1]
   Rhea 10041; KEGG R00188

212. methionine aminopeptidase (3.4.11.18-RXN), EC 3.4.11.18
   Protein-With-N-Terminal-Met + H2O → L-methionine + N-Terminal amino acid  (system)
   Genes: map [WP_005282906.1]

213. diadenosine tetraphosphatase (3.6.1.41-RXN), EC 3.6.1.41
   bis(5'-adenosyl) tetraphosphate + H2O → 2 ADP + 2 H+  (system)
   Genes: apaH [WP_005282527.1]
   Rhea 24253; KEGG R00125

214. peptide deformylase (3.5.1.88-RXN), EC 3.5.1.88
   (2S)-2-(formylamino)-4-(methylthio)butanoyl + H2O → formate + (2S)-2-ammonio-4-(methylsulfanyl)butanoyl  (system)
   Genes: def [WP_005290333.1]
   Rhea 24421; KEGG R05635

215. trimethylamine N-oxide reductase (RXN0-7307)
   3 H+ + trimethylamine N-oxide + 2 A-REDUCED-TORY-PROTEIN → trimethylamine + H2O + 2 Cytochromes-C-Oxidized  (system)
   Genes: WP_005281047.1

216. succinate:L-aspartate antiporter;L-aspartate:succinate antiporter (TRANS-RXN-106A)
   ⇌
   Genes: K8O98_RS03520 [WP_005281085.1] or K8O98_RS15425 [WP_005281876.1] or K8O98_RS06405 [WP_005296720.1]

217. trimethylamine N-oxide reductase (RXN-19619), EC 1.7.2.3
   2 A-REDUCED-TORY-PROTEIN + 3 H+ + trimethylamine N-oxide → trimethylamine + H2O + 2 Cytochromes-C-Oxidized  (system)
   Genes: WP_005287899.1

218. N-acetylmuramoyl-L-alanine amidase;N-acetylmuramyl-L-alanine amidase (3.4.24.32-RXN), EC 3.5.1.28, 3.4.24.32
   Peptidoglycans + H2O → ditrans,octacis-undecaprenyldiphospho-N-acetyl-(N-acetylglucosaminyl)muramate + CPD-17583  (system)
   Genes: WP_005281169.1 or amiC [WP_005282852.1]
   Evidence: PMID 6126517, 5777325, 809432, 803507

219. phosphotyrosine-protein phosphatase;protein-tyrosine phosphatase;protein-tyrosine-phosphatase (PROTEIN-TYROSINE-PHOSPHATASE-RXN), EC 3.1.3.48
   L-tyrosine-phosphate residue + H2O → phosphate + Protein-Tyrosines  (system)
   Genes: WP_005293816.1
   Rhea 10685; KEGG R02585

220. hydroperoxidase;catalase-peroxidase (RXN-8667), EC 1.11.1.21
   A(H2) + hydrogen peroxide → an oxidized electron carrier + 2 H2O  (system)
   Genes: katG [WP_005283179.1]
   Rhea 30276; KEGG R03532

221. muramoylpentapeptide carboxypeptidase;muramoyl pentapeptide carboxypeptidase (3.4.17.8-RXN), EC 3.4.17.8, 3.4.16.4
   UDP-N-acetyl-alpha-D-muramoyl-L-alanyl-gamma-D-glutamyl-meso-2,6-diaminopimeloyl-D-alanyl-D-alanine + H2O → D-alanine + UDP-N-acetylmuramoyl-L-alanyl-gamma-D-glutamyl-meso-2,6-diaminopimeloyl-D-alanine  (system)
   Genes: WP_005287850.1 or WP_005289145.1
   KEGG R08850

222. Xaa-Pro dipeptidase (3.4.13.9-RXN), EC 3.4.13.9
   Dipeptides-With-Proline-Carboxy + H2O → Amino-Acids-20 + L-proline  (system)
   Genes: WP_005290285.1

223. dipeptidase (3.4.13.21-RXN), EC 3.4.13.21
   Dipeptides-With-Asp-At-N-Terminal + H2O → Amino-Acids-20 + L-aspartate  (system)
   Genes: WP_005290278.1

224. tripeptide aminopeptidase (3.4.11.4-RXN), EC 3.4.11.4
   L-amino acid tripeptide zwitterion + H2O → Amino-Acids-20 + DIPEPTIDES  (system)
   Genes: WP_005283086.1 or pepT [WP_005285491.1]

225. nonspecific dipeptidase (3.4.13.18-RXN), EC 3.4.13.18
   DIPEPTIDES + H2O → 2 Amino-Acids-20  (system)
   Genes: WP_005283096.1

226. alanyl aminopeptidase (3.4.11.2-RXN), EC 3.4.11.14, 3.4.11.2
   Peptide-with-N-terminal-Alanine + H2O → L-alanine + N-Terminal amino acid  (system)
   Genes: WP_005284348.1

227. protein-psicosamine 3-kinase (RXN-12004)
   ATP + N(6)-(D-psicosyl)-L-lysine residue ⇌ ADP + H+ + N(6)-(3-O-phospho-D-psicosyl)-L-lysine residue  (system)
   Genes: K8O98_RS09375 [WP_005285408.1]
   Evidence: PMID 18637789

228. DNA-formamidopyrimidine glycosylase (3.2.2.23-RXN), EC 3.2.2.23
   DNA-containing-diamino-hydro-formamidops + H2O → 2,6-diamino-4-hydroxy-5-(N-methyl)formamidopyrimidine + DNA with removed adenine mismatch leaving an AP site  (system)
   Genes: WP_005297075.1

229. chemotaxis protein methyltransferase (CHER-RXN), EC 2.1.1.80
   Glu(-) + S-Adenosyl-L-methionine → S-adenosyl-L-homocysteine + L-glutamate O(5)-methyl ester residue  (system)
   Genes: cheR [WP_005284639.1]
   Rhea 24453; KEGG R02623

230. beta-N-acetylhexosaminidase;beta-N-acetylglucosaminidase;N-acetyl-beta-D-galactosaminidase (3.2.1.52-RXN), EC 3.2.1.52
   N-Acetyl-beta-D-Hexosaminides + H2O → Alcohols + N-acetyl-beta-D-hexosamines  (system)
   Genes: nagZ [WP_005293432.1]

231. biotin-ATP ligase (RXN0-7192), EC 6.3.4.15
   ATP + biotin + H+ → biotinyl-5'-adenylate + diphosphate  (system)
   Genes: WP_005280505.1

232. 4alpha-carboxy-5alpha-cholesta-7,24-dien-3beta-ol dehydrogenase/C4-decarboxylase (RXN-11959)
   4alpha-carboxy-5alpha-cholesta-7,24-dien-3beta-ol + NAD+ → CO2 + 5alpha-cholesta-7,24-dien-3-one + NADH  (system)
   Genes: K8O98_RS12685 [WP_005287693.1]

233. 4alpha-carboxy,4beta,14alpha-dimethyl-9beta,19-cyclo-5alpha-cholest-24-en-3beta-ol dehydrogenase/C4-decarboxylase (RXN-11949)
   4alpha-carboxy,4beta,14alpha-dimethyl-9beta,19-cyclo-5alpha-cholest-24-en-3beta-ol + NAD+ ⇌ CO2 + 4alpha,14alpha-dimethyl-9beta,19-cyclo-5alpha-cholest-24-en-3-one + NADH  (system)
   Genes: K8O98_RS12685 [WP_005287693.1]

234. 3'-nucleotidase;nucleoside 3'-monophosphate phosphatase (3-NUCLEOTID-RXN), EC 3.1.3.6
   3-Phosphomonucleotides + H2O → phosphate + Ribonucleosides  (system)
   Genes: aphA [WP_005280643.1] or WP_005281950.1 or WP_035595141.1
   Rhea 10145; KEGG R03060

235. 23S rRNA pseudouridine746 synthase (RXN-11843), EC 5.4.99.29
   23S-rRNA-uridine746 → 23S-rRNA-pseudouridine746  (system)
   Genes: rluA [WP_005282549.1]
   Rhea 42549

236. tRNA pseudouridine32 synthase (RXN-11842), EC 5.4.99.28
   Uridine32-in-tRNA → a pseudouridine32 in tRNA  (system)
   Genes: rluA [WP_005282549.1]
   Rhea 42545

237. tRNA pseudouridine13 synthase (RXN-11841), EC 5.4.99.27
   a tRNA uridine13 → a pseudouridine13 in tRNA  (system)
   Genes: truD [WP_005281953.1]
   Rhea 42541

238. tRNA pseudouridine65 synthase (RXN-11840), EC 5.4.99.26
   a tRNA uridine65 → a pseudouridine65 in tRNA  (system)
   Genes: WP_005282889.1

239. ethanolamine phosphate phosphatase;phosphoryl-ethanolamine phosphatase (RXN-7948), EC 3.1.3.75
   O-phosphoethanolamine + H2O → ethanolamine + phosphate  (system)
   Genes: WP_005281979.1
   Rhea 16090; KEGG R06870

240. tRNA pseudouridine55 synthase (RXN-11839), EC 5.4.99.25
   a tRNA uridine55 → a pseudouridine55 in tRNA  (system)
   Genes: truB [WP_005281356.1]

241. 23S rRNA pseudouridine955/2504/2580 synthase (RXN-11838), EC 5.4.99.24
   23S-rRNA-uridine955-2504-2580 → 23S-rRNA-pseudouridine955-2504-2580  (system)
   Genes: rluC [WP_005287317.1]
   Rhea 42529

242. 23S rRNA pseudouridine1911/1915/1917 synthase (RXN-11837), EC 5.4.99.23
   23S-rRNA-uridine1911-1915-1917 → 23S-rRNA-pseudouridine1911-1915-1917  (system)
   Genes: rluD [WP_005281851.1]
   Rhea 42525

243. 23S rRNA pseudouridine2605 synthase (RXN-11836), EC 5.4.99.22
   23S-rRNA-uridine2605 → 23S-rRNA-pseudouridine2605  (system)
   Genes: rluB [WP_005285286.1]
   Rhea 42521

244. 23S rRNA pseudouridine2457 synthase (RXN-11834), EC 5.4.99.20
   23S-rRNA-uridine2457 → 23S-rRNA-pseudouridine2457  (system)
   Genes: WP_035594632.1
   Rhea 38872

245. purine triphosphate:adenosylcobinamide phosphotransferase;adenosylcobinamide kinase (2.7.1.156-RXN), EC 2.7.1.156
   adenosylcobinamide + NTP → adenosyl-cobinamide phosphate + H+ + NDP  (system)
   Genes: cobU [WP_005285554.1]

246. barley leucine aminopeptidase;neutral leucine aminopeptidase;acidic-leucine aminopeptidase;cytosolic leucyl aminopeptidase;acidic leucine aminopeptidase (3.4.11.1-RXN), EC 3.4.11.9, 3.4.11.1
   Protein-With-N-Terminal-X-Pro + H2O → Amino-Acids-20 + H+ + Protein-With-N-Terminal-Pro  (system)
   Genes: pepA [WP_005289896.1]

247. bactoprenyl glucosyl transferase (2.4.1.78-RXN), EC 2.4.1.78
   UDP-alpha-D-glucose + di-trans,octa-cis-undecaprenyl phosphate → beta-D-glucosyl-1-phosphoundecaprenol + UDP  (system)
   Genes: K8O98_RS11165 [WP_005286716.1]
   KEGG R03190

248. O4-methylthymine-DNA methyltransferase;O-4-methylthymine-DNA methyltransferase (RXN-17824), EC 2.1.1.63
   CPD-19186 + PROT-CYS → Protein-S-methyl-L-cysteine + a thymine in DNA  (system)
   Genes: K8O98_RS12745 [WP_005287736.1]
   Rhea 53429

249. aminopeptidase (RXN0-5204), EC 3.4.11.23
   PepB-Aminopeptidase-Substrates + H2O → Amino-Acids-20 + N-Terminal amino acid  (system)
   Genes: WP_005289562.1

250. trimethylamine N-oxide reductase (RXN-19618), EC 1.7.2.3
   3 H+ + trimethylamine N-oxide + 2 A-REDUCED-TORY-PROTEIN → trimethylamine + H2O + 2 Cytochromes-C-Oxidized  (system)
   Genes: WP_005281047.1

251. dihydrolipoamide dehydrogenase;dihydrolipoyl dehydrogenase;protein N6-(dihydrolipoyl)lysine:NAD+ oxidoreductase (1.8.1.4-RXN), EC 1.8.1.4
   (R)-N(6)-dihydrolipoyl-L-lysine residue + NAD+ → Lipoyl-Protein-N6-lipoyllysine + NADH + H+  (system)
   Genes: WP_005282735.1
   Rhea 33059, 15045; KEGG R08550, R07618

252. ferredoxinmdashNADP+ reductase;ferredoxin-NADP+ reductase;ferredoxin-NADP+ oxidoreductase (RXN-17897), EC 1.18.1.2
   NADP+ + H+ + 2 Reduced-ferredoxins ⇌ NADPH + 2 Oxidized-ferredoxins  (system)
   Genes: WP_005290969.1

253. phenylalanyl-tRNAmdashprotein transferase (RXN-17848), EC 2.3.2.6
   Charged-PHE-tRNAs + (2S)-2,6-diammoniohexanoyl → L-phenylalanyl-L-lysyl-Protein + PHE-tRNAs + H+  (system)
   Genes: aat [WP_005287624.1]

254. tRNA Um32 methyltransferase (RXN-11867), EC 2.1.1.200
   S-Adenosyl-L-methionine + Uridine32-in-tRNA → 2'-O-methyluridine-containing rRNA + S-adenosyl-L-homocysteine + H+  (system)
   Genes: trmJ [WP_005289581.1]
   Rhea 42937

255. tRNA (cytidine-2'-O)-ribose methyltransferase (RXN-11860), EC 2.1.1.207
   Cytidine-34-tRNAs + S-Adenosyl-L-methionine → 2-O-Methylcytidine-34-tRNAs + S-adenosyl-L-homocysteine + H+  (system)
   Genes: trmL [WP_005290991.1]
   Rhea 43085

256. peptidyl-tRNA hydrolase (AMINOCYL-TRNA-HYDROLASE-RXN), EC 3.1.1.29
   N-Substituted-Aminoacyl-tRNA + H2O → N-Substituted-Amino-Acids + H+ + an uncharged tRNA  (system)
   Genes: arfB [WP_005282997.1] or WP_005284748.1

257. tRNA (guanine37-N1)-methyltransferase;tRNA m1G37 methyltransferase (RXN-12458), EC 2.1.1.228
   Guanine37-in-tRNA + S-Adenosyl-L-methionine → S-adenosyl-L-homocysteine + H+ + an N1-methylguanine37 in tRNA  (system)
   Genes: trmD [WP_005281887.1]
   Rhea 36900; KEGG R00597

258. tRNA pseudouridine38-40 synthase (TRNA-PSEUDOURIDINE-SYNTHASE-I-RXN), EC 5.4.99.12
   a tRNA uridine38-40 → a pseudouridine38-40 in tRNA  (system)
   Genes: WP_097364721.1
   Rhea 22377; KEGG R03020

259. tRNA-dihydrouridine synthase;tRNA-dihydrouridine16 synthase (RXN0-1281)
   NADPH + H+ + a tRNA containing uridine → NADP+ + a tRNA containing 5,6-dihydrouridine  (system)
   Genes: WP_005280843.1 or WP_005289787.1 or WP_005294355.1
   Evidence: PMID 11983710

260. DNA adenine methyltransferase (2.1.1.72-RXN), EC 2.1.1.72
   DNA with A-GO mismatch + S-Adenosyl-L-methionine → S-adenosyl-L-homocysteine + DNA containing N6-methyladenine + H+  (system)
   Genes: WP_005281547.1 or WP_005288549.1 or WP_005290461.1
   Rhea 15198; KEGG R02961

261. tRNA (Gm18) 2'-O-methyltransferase (2.1.1.34-RXN), EC 2.1.1.34
   S-Adenosyl-L-methionine + a guanosine18 in tRNA → 2-O-Methylguanosine18 + S-adenosyl-L-homocysteine + H+  (system)
   Genes: trmH [WP_005295651.1]
   Rhea 20078; KEGG R02917

262. transport of a nucleoside (TRANS-RXN-108)
   ⇌
   Genes: K8O98_RS16110 [WP_005282243.1] or WP_005283157.1 or K8O98_RS16115 [WP_005297523.1]

263. tRNA (5-carboxymethylaminomethyluridine)-ribose methyltransferase (RXN-11865), EC 2.1.1.207
   5-carbo-me-ami-me-ur-34-tRNALeu + S-Adenosyl-L-methionine → 5-CarboxyMeAmMe-2-O-MeU34-tRNALeu + S-adenosyl-L-homocysteine + H+  (system)
   Genes: trmL [WP_005290991.1]
   Rhea 43089

264. selenite ABC transporter;selenite  ABC transporter (TRANS-RXN0-479)
   ATP + H2O → ADP + H+ + phosphate  (system)
   Genes: mlaF [WP_005281709.1] or WP_005283270.1

265. tRNA uridine 4-sulfurtransferase (RXN-18388), EC 2.8.1.4
   ATP + H+ + 2 Reduced-ferredoxins + C15812 + 16S rRNA uracil → AMP + 2 Oxidized-ferredoxins + diphosphate + Sulfur-Carrier-Proteins-ThiI + a 4-thiouracil in tRNA  (system)
   Genes: WP_005283428.1
   Rhea 24177

266. D-aminoacyl-tRNA deacylase (RXN-15041), EC 3.1.1.96
   D-aminoacyl-tRNAs + H2O → D-Amino-Acids + H+ + an uncharged tRNA  (system)
   Genes: dtd [WP_005280585.1]
   Rhea 13954

267. sulfate  ABC transporter;sulfate ABC transporter (ABC-70-RXN)
   ATP + H2O → ADP + H+ + phosphate  (system)
   Genes: mlaF [WP_005281709.1] or WP_005283270.1
   Rhea 10193

268. diffusion of urea (TRANS-RXN0-460)
   ⇌
   Genes: K8O98_RS01165 [WP_005290952.1]

269. transport of phosphate (ABC-27-RXN), EC 7.3.2.1
   ATP + H2O → ADP + H+ + phosphate  (system)
   Genes: pstB [WP_005291170.1] or pstC [WP_005291184.1] or pstS [WP_005291187.1] or pstA [WP_005295702.1]

270. Transport of L-Ala-D-Glu-meso-A2pm (TRANS-RXN0-268)
   ATP + H2O → ADP + H+ + phosphate  (system)
   Genes: oppB [WP_005285183.1] or oppC [WP_005285186.1] or oppF [WP_005285192.1] or WP_005293481.1

271. tRNA cytosine32 2-sulfurtransferase (TRNA-S-TRANSFERASE-RXN)
   ATP + 16S rRNA cytosine + C15812 + H+ + 2 Reduced-ferredoxins → 2-Thiocytosine-32-In-tRNAs + AMP + -Cys- + 2 Oxidized-ferredoxins + diphosphate  (system)
   Genes: WP_005285872.1

272. tRNA m7G46 methyltransferase (TRNA-GUANINE-N7--METHYLTRANSFERASE-RXN), EC 2.1.1.33
   Guanine46-in-tRNA + S-Adenosyl-L-methionine → S-adenosyl-L-homocysteine + an N7-methylguanine46 in tRNA  (system)
   Genes: trmB [WP_035594129.1]
   Rhea 42709; KEGG R00600

273. n-hexane efflux pump (TRANS-RXN-355)
   →
   Genes: K8O98_RS06805 [WP_005283526.1] or K8O98_RS06810 [WP_005296656.1] or WP_005297296.1

274. carbonylcyanide m-chlorophenylhydrazone:H+ antiporter (TRANS-RXN-339)
   ⇌
   Genes: emrD [WP_005290961.1]

275. 10-formyltetrahydrofolate:L-methionyl-tRNAfMet N-formyltransferase (METHIONYL-TRNA-FORMYLTRANSFERASE-RXN), EC 2.1.2.9
   FORMYL-THF-GLU-N + L-methionyl-tRNA(fMet) → N-formyl-L-methionyl-tRNA(fMet) + H+ + H4PteGlun  (system)
   Genes: fmt [WP_005290336.1]
   Rhea 24381; KEGG R03940

276. fumarate:H+ symporter (TRANS-RXN-299)
   ⇌
   Genes: K8O98_RS03520 [WP_005281085.1] or K8O98_RS15425 [WP_005281876.1] or dcuC [WP_005284692.1] or K8O98_RS06405 [WP_005296720.1]

277. phenylalanyl-tRNAmdashprotein transferase (RXN-17847), EC 2.3.2.6
   Charged-PHE-tRNAs + (2S)-5-{[amino(iminio)methyl]amino}-2-ammoniopentanoyl → L-phenylalanyl-L-arginyl-Protein + PHE-tRNAs + H+  (system)
   Genes: aat [WP_005287624.1]

278. tRNA Cm32 methyltransferase (RXN-11866), EC 2.1.1.200, 2.1.1.205
   Cytidine-32-tRNAs + S-Adenosyl-L-methionine → 2-O-Methylcytidine-32-tRNAs + S-adenosyl-L-homocysteine + H+  (system)
   Genes: trmJ [WP_005289581.1]
   Rhea 42933

279. transport of ferric enterobactin (RXN0-1682)
   →
   Genes: tolQ [WP_035594717.1] or WP_035610797.1

280. tRNAIle-lysidine synthetase (RXN-1961), EC 6.3.4.19
   ATP + 16S rRNA cytosine + L-lysine → AMP + Lysidine-tRNA-Ile2 + diphosphate + 2 H+  (system)
   Genes: tilS [WP_005282988.1]
   Rhea 43745; KEGG R09597

281. transport of glutathione (RXN0-11)
   ATP + H2O → ADP + H+ + phosphate  (system)
   Genes: K8O98_RS09410 [WP_005285421.1]

282. L-methionine:H+ antiport;methionine exporter (RXN0-7050)
   ⇌
   Genes: yjeH [WP_005281674.1] or WP_005288690.1

283. N-acetyl-D-galactosamine PTS;N-acetylglucosamine PTS permease;N-acetyl-D-glucosamine PTS permease (TRANS-RXN-167), EC 2.7.1.193
   Hpr-pi-phospho-L-histidines + N-Acetyl-D-glucosamine → -His- + N-Acetyl-D-glucosamine 6-phosphate  (system)
   Genes: WP_005282780.1 or WP_005282781.1 or WP_005282782.1 or WP_005282783.1 or K8O98_RS09280 [WP_005285361.1] or K8O98_RS09285 [WP_005285364.1] or K8O98_RS13915 [WP_005288749.1] or agaV [WP_005288756.1] or nagE [WP_005289041.1] or WP_005293368.1
   Evidence: PMID 17933912, 8969209
   Rhea 49241

284. murein transpeptidase;peptidoglycan DD transpeptidase (RXN-11302), EC 3.4.16.4
   2 a peptidoglycan dimer (meso-diaminopimelate containing) → a peptidoglycan with D,D cross-links (meso-diaminopimelate containing) + D-alanine  (system)
   Genes: WP_005285435.1 or mrdA [WP_005289136.1]
   Evidence: PMID 11555614

285. transport of succinate;succinate:H+ symporter;succinate transporter (TRANS-RXN-121)
   ⇌
   Genes: WP_005280686.1 or WP_005282454.1 or dauA [WP_005284785.1] or WP_005290788.1

286. tRNA(m5U54)methyltransferase (TRNA-URACIL-5--METHYLTRANSFERASE-RXN), EC 2.1.1.35
   S-Adenosyl-L-methionine + 16S rRNA uracil → S-adenosyl-L-homocysteine + H+ + a 5-methyluracil54 in tRNA  (system)
   Genes: WP_005297443.1
   Rhea 42713; KEGG R00594

287. succinate:fumarate antiporter;fumarate:succinate antiporter (TRANS-RXN-106)
   ⇌
   Genes: K8O98_RS03520 [WP_005281085.1] or K8O98_RS15425 [WP_005281876.1] or dcuC [WP_005284692.1] or K8O98_RS06405 [WP_005296720.1]

288. tRNA m6A37 methyltransferase (RXN-12480), EC 2.1.1.223
   S-Adenosyl-L-methionine + Val-tRNA1-Adenine37 → S-adenosyl-L-homocysteine + H+ + Val-tRNA1-N6-MeAdenine37  (system)
   Genes: WP_005289411.1
   Rhea 43161

289. D-tartrate:succinate antiporter (TRANS-RXN0-499)
   ⇌
   Genes: K8O98_RS15425 [WP_005281876.1]

290. tRNA adenosine34 deaminase (RXN0-1081)
   H+ + H2O + [tRNAArg2]-adenosine34 → ammonium + Hypoxanthine-37-In-tRNA-Alanines  (system)
   Genes: tadA [WP_005294991.1]

291. Zn2+ ABC transporter (ABC-63-RXN)
   ATP + H2O → ADP + H+ + phosphate  (system)
   Genes: WP_005284902.1
   Rhea 29796

292. Autoinducer-2 ABC transporter (TRANS-RXN0-454)
   ATP + H2O → ADP + H+ + phosphate  (system)
   Genes: K8O98_RS00830 [WP_005290733.1] or K8O98_RS00820 [WP_005295524.1]

293. putrescine/spermidine ABC transporter (ABC-24-RXN)
   ATP + H2O → ADP + H+ + phosphate  (system)
   Genes: potD [WP_005285480.1] or potC [WP_005285484.1] or potB [WP_005285485.1] or potA [WP_005285486.1] or WP_005286734.1

294. 16S rRNA m2G966 methyltransferase (RXN0-6515), EC 2.1.1.171
   16S-rRNA-guanine-966 + S-Adenosyl-L-methionine → 16S-rRNA-N2-methylguanine966 + S-adenosyl-L-homocysteine + H+  (system)
   Genes: rsmD [WP_005290625.1]
   Rhea 23549

295. Transport of an aromatic amino acid (TRANS-RXN0-265)
   →
   Genes: WP_005294885.1

296. putrescine:L-ornithine antiporter (TRANS-RXN0-211)
   ⇌
   Genes: WP_005296278.1

297. 16S rRNA 2'-O-ribose C1402 methyltransferase (RXN-11637), EC 2.1.1.198
   16S rRNA cytosine + S-Adenosyl-L-methionine → 16S-rRNA-2-O-methylcytidine1402 + S-adenosyl-L-homocysteine + H+  (system)
   Genes: rsmI [WP_005281779.1]
   Rhea 42925

298. 23S rRNA 2'-O-ribose C2498 methyltransferase (RXN-11589), EC 2.1.1.186
   23S-rRNA-cytidine-2498 + S-Adenosyl-L-methionine → 23S-rRNA-2-O-methylcytidine2498 + S-adenosyl-L-homocysteine + H+  (system)
   Genes: rlmM [WP_005282870.1]
   Rhea 42789

299. tRNA m2A37 methyltransferase (RXN0-7007)
   2 Reduced-2Fe-2S-Ferredoxins + 2 S-Adenosyl-L-methionine + 16S -rRNA adenine → S-adenosyl-L-homocysteine + 5'-deoxyadenosine + L-methionine + 2 Oxidized-2Fe-2S-Ferredoxins + 2-O-methyladenosine1067 in 23S rRNA  (system)
   Genes: WP_005289556.1

300. lysine:H+ symporter (TRANS-RXN-58)
   ⇌
   Genes: K8O98_RS07605 [WP_005284088.1]

301. 16S rRNA m62A1518,m62A1519 dimethyltransferase (RXN-11633), EC 2.1.1.182
   16S-rRNA-adenine1518-adenine1519 + 4 S-Adenosyl-L-methionine → 16S-rRNA-N6-dimethyladenine1518-1519 + 4 S-adenosyl-L-homocysteine + 4 H+  (system)
   Genes: rsmA [WP_005282534.1]
   Rhea 19610

302. cetylpyridinium:H+ antiporter (TRANS-RXN-368)
   ⇌
   Genes: WP_005281120.1

303. deoxycholate efflux pump (TRANS-RXN-352)
   →
   Genes: WP_005297296.1

304. quinol:hydrogen peroxide oxidoreductase (RXN-19777)
   6-decylubiquinol + hydrogen peroxide ⇌ 6-decylubiquinone + 2 H2O  (system)
   Genes: cydB [WP_005288903.1]

305. menadiol:hydrogen peroxide oxidoreductase (RXN-19776)
   hydrogen peroxide + menadiol ⇌ menadione + 2 H2O  (system)
   Genes: WP_005286013.1

306. 23S rRNA m5U747 methyltransferase (RXN-11600), EC 2.1.1.189
   23S-rRNA-uracil-747 + S-Adenosyl-L-methionine → 23S-rRNA-5-methyluracil747 + S-adenosyl-L-homocysteine + H+  (system)
   Genes: WP_005296890.1
   Rhea 42629

307. hydroquinone:hydrogen peroxide oxidoreductase (RXN-19775)
   hydrogen peroxide + hydroquinone ⇌ 1,4-benzoquinone + 2 H2O  (system)
   Genes: WP_005286013.1

308. cobinamide ABC transporter (TRANS-RXN-296)
   ATP + H2O → ADP + H+ + phosphate  (system)
   Genes: K8O98_RS09895 [WP_005285838.1] or WP_005286684.1 or WP_005287009.1 or WP_005289498.1 or btuD [WP_005293654.1] or WP_035610819.1 or WP_050772772.1

309. 16S rRNA m2G1207 methyltransferase (RXN-11576), EC 2.1.1.172
   16S rRNA guanine + S-Adenosyl-L-methionine → 16S-rRNA-N2-methylguanine1207 + S-adenosyl-L-homocysteine + H+  (system)
   Genes: WP_005295788.1
   Rhea 42737

310. Cd2+ transporter (RXN0-10)
   →
   Genes: zupT [WP_005281677.1]

311. RNA pyrophosphohydrolase (RXN0-5510)
   H2O + (5')ppp-mRNA → diphosphate + H+ + a 5'-phospho-[mRNA]  (system)
   Genes: rppH [WP_005281964.1]

312. RNA 2',3'-cyclic phosphodiesterase (RXN-15952), EC 3.1.4.58
   2',3'-cyclic-phosphate-terminated RNA + H2O → 2-Prime-Phosphate-Terminated-RNAs + H+  (system)
   Genes: WP_005282812.1
   Rhea 11829

313. diffusion of glycerol (TRANS-RXN-131)
   ⇌
   Genes: K8O98_RS01165 [WP_005290952.1]
   Rhea 29675

314. 16S rRNA m4C1402 methyltransferase (RXN-11638), EC 2.1.1.199
   16S rRNA cytosine + S-Adenosyl-L-methionine → 16S-rRNA-N4-methylcytidine1402 + S-adenosyl-L-homocysteine + H+  (system)
   Genes: rsmH [WP_005282611.1]
   Rhea 42929

315. 16S rRNA m5C967 methyltransferase (RXN-11591), EC 2.1.1.176
   16S-rRNA-cytosine967 + S-Adenosyl-L-methionine → 16S-rRNA-5-O-methylcytosine967 + S-adenosyl-L-homocysteine + H+  (system)
   Genes: WP_005290337.1
   Rhea 42749

316. RNA phosphohydrolase (RXN0-7283)
   H2O + a 5' diphospho-[mRNA] → H+ + phosphate + a 5'-phospho-[mRNA]  (system)
   Genes: rppH [WP_005281964.1]

317. 23S rRNA m2A2503 methyltransferase (RXN-11586), EC 2.1.1.192
   23S-rRNA-adenine-2503 + 2 Reduced-2Fe-2S-Ferredoxins + 2 S-Adenosyl-L-methionine → 23S-rRNA-2-methyladenine2503 + S-adenosyl-L-homocysteine + 5'-deoxyadenosine + L-methionine + 2 Oxidized-2Fe-2S-Ferredoxins  (system)
   Genes: WP_005289556.1
   Rhea 42917

318. Na+:H+ antiporter;Na+/K+:H+ antiporter ChaA (TRANS-RXN-101)
   ⇌
   Genes: WP_005284657.1 or K8O98_RS02105 [WP_005297421.1]

319. glycine betaine:H+ antiporter (TRANS-RXN0-532)
   ⇌
   Genes: K8O98_RS09990 [WP_005285893.1]

320. lanthionine ABC transporter (TRANS-RXN0-513)
   ATP + H2O → ADP + H+ + phosphate  (system)
   Genes: K8O98_RS09185 [WP_005285269.1] or WP_005285272.1 or WP_005287365.1

321. 16S rRNA m7G527 methyltransferase (RXN-11578), EC 2.1.1.170
   16S-rRNA-guanine-527 + S-Adenosyl-L-methionine → 16S-rRNA-N7-methylguanine527 + S-adenosyl-L-homocysteine  (system)
   Genes: WP_005291229.1
   Rhea 42733

322. D-allose ABC transporter (ABC-42-RXN)
   ATP + H2O → ADP + H+ + phosphate  (system)
   Genes: WP_005290005.1
   Rhea 29800

323. transport of malate (TRANS-RXN0-451)
   ⇌
   Genes: WP_005290788.1

324. 16S rRNA m3U1498 methyltransferase (RXN-11598), EC 2.1.1.193
   16S rRNA uracil + S-Adenosyl-L-methionine → 16S rRNA containing N3-methylated uridine + S-adenosyl-L-homocysteine + H+  (system)
   Genes: rsmE [WP_005280988.1]
   Rhea 42921

325. 23S rRNA m1G745 methyltransferase (RXN-11573), EC 2.1.1.187
   23S-rRNA-guanine-745 + S-Adenosyl-L-methionine → 23S-rRNA-N1-methylguanine745 + S-adenosyl-L-homocysteine + H+  (system)
   Genes: WP_005293364.1
   Rhea 42901

326. Dihydropteridine reductase;dihydropteridine reductase (1.5.1.34-RXN), EC 1.5.1.34
   Dihydropteridine + NADH-P-OR-NOP + H+ → Tetrahydropteridine + NAD(P)+  (system)
   Genes: WP_005283242.1 or WP_005295051.1
   Rhea 17867; KEGG R07355

327. Cd2+:H+ antiporter (TRANS-RXN0-244)
   ⇌
   Genes: fieF [WP_005290980.1]

328. transport of ammonium (TRANS-RXN0-206)
   →
   Genes: amtB [WP_035594812.1]

329. export of Ag+ (TRANS-RXN-90)
   →
   Genes: K8O98_RS10435 [WP_005294274.1] or K8O98_RS10425 [WP_005294277.1]

330. K+ : H+ antiporter KefB;K+ : H+ antiporter KefC;K+:H+ antiporter;Na+/K+:H+ antiporter ChaA (TRANS-RXN-42)
   ⇌
   Genes: WP_005284657.1 or WP_005290429.1 or K8O98_RS02105 [WP_005297421.1]

331. deoxycholate efflux pump (TRANS-RXN-365)
   →
   Genes: emrA [WP_005289480.1] or emrB [WP_005289483.1] or K8O98_RS01965 [WP_005291272.1] or K8O98_RS10195 [WP_005293738.1] or WP_005297296.1 or WP_035610830.1

332. 23S rRNA m2G1835 methyltransferase (RXN-11635), EC 2.1.1.174
   23S-rRNA-guanine-1835 + S-Adenosyl-L-methionine → 23S-rRNA-N2-methylguanine1835 + S-adenosyl-L-homocysteine + H+  (system)
   Genes: WP_005281495.1
   Rhea 42745; KEGG R07234

333. 23S rRNA 2'-O-ribose G2251 methyltransferase (RXN-11588), EC 2.1.1.185
   23S-rRNA-guanine-2551 + S-Adenosyl-L-methionine → 2-O-methylguanosine2251 in 23S rRNA + S-adenosyl-L-homocysteine + H+  (system)
   Genes: rlmB [WP_005296002.1]
   Rhea 24141

334. D-glucuronate transporter (TRANS-RXN-35)
   ⇌
   Genes: WP_005281459.1

335. chloride:H+ antiporter;chloride:H+ antiporter ClcA (RXN0-2501)
   ⇌
   Genes: WP_005289504.1

336. 23S rRNA m5C1962 methyltransferase (RXN-11602), EC 2.1.1.191
   23S-rRNA-cytosine-1962 + S-Adenosyl-L-methionine → 23S-rRNA-5-methylcytosine1962 + S-adenosyl-L-homocysteine + H+  (system)
   Genes: WP_035594406.1
   Rhea 42913